One subsystem of BV (cumbof/muODE), a genome-scale metabolic model of an organism or community that the file does not name: 35 reactions and 3 genes.

- ATP + CoA + Butyrate => H+ + AMP + PPi + Butyryl-CoA in the cytosol. Butanoate:CoA ligase (AMP-forming) (EC 6.2.1.2, 6.2.1.3), encoded by CP000139_1_1513 or CP000139_1_2746 or CP000139_1_9.
- ATP + CoA + Palmitate => H+ + AMP + PPi + Palmitoyl-CoA in the cytosol. Palmitate:CoA ligase (AMP-forming) (EC 6.2.1.2, 6.2.1.3), encoded by CP000139_1_1513 or CP000139_1_2746 or CP000139_1_9.
- ATP + CoA + Ferulate => H+ + AMP + PPi + Feruloyl-CoA in the cytosol. Ferulate:CoA ligase (AMP-forming) (EC 6.2.1.34), encoded by CP000139_1_2746.
- ATP + CoA + (E)-Cinnamate => H+ + AMP + PPi + Cinnamoyl-CoA in the cytosol. trans-Cinnamate:CoA ligase (AMP-forming) (EC 6.2.1.-, 6.2.1.12), encoded by CP000139_1_2746.
- ATP + CoA + fa1 => AMP + PPi + fa1coa in the cytosol. FACOAL140(ISO) (EC 6.2.1.2, 6.2.1.3), encoded by CP000139_1_1513 or CP000139_1_2746 or CP000139_1_9.
- ATP + CoA + fa4 => AMP + PPi + fa4coa in the cytosol. FACOAL150(anteiso) (EC 6.2.1.2, 6.2.1.3), encoded by CP000139_1_1513 or CP000139_1_2746 or CP000139_1_9.
- ATP + CoA + fa3 => AMP + PPi + fa3coa in the cytosol. FACOAL150(ISO) (EC 6.2.1.2, 6.2.1.3), encoded by CP000139_1_1513 or CP000139_1_2746 or CP000139_1_9.
- ATP + CoA + fa6 => AMP + PPi + fa6coa in the cytosol. FACOAL160(ISO) (EC 6.2.1.2, 6.2.1.3), encoded by CP000139_1_1513 or CP000139_1_2746 or CP000139_1_9.
- ATP + CoA + fa12 => AMP + PPi + fa12coa in the cytosol. FACOAL170(anteiso) (EC 6.2.1.2, 6.2.1.3), encoded by CP000139_1_1513 or CP000139_1_2746 or CP000139_1_9.
- ATP + CoA + fa11 => AMP + PPi + fa11coa in the cytosol. FACOAL170(ISO) (EC 6.2.1.2, 6.2.1.3), encoded by CP000139_1_1513 or CP000139_1_2746 or CP000139_1_9.
- ATP + CoA + Myristic acid => H+ + AMP + PPi + Myristoyl-CoA in the cytosol. acyl-coenzyme A ligase (EC 6.2.1.2, 6.2.1.3), encoded by CP000139_1_1513 or CP000139_1_2746 or CP000139_1_9.
- ATP [cytosol] + CoA [cytosol] + H+ [extracellular space] + Decanoate [extracellular space] => 2 H+ [cytosol] + AMP [cytosol] + PPi [cytosol] + Decanoyl-CoA [cytosol]. fatty-acid-CoA ligase (decanoate transport via vectoral Co-A coupling) (EC 6.2.1.2, 6.2.1.3), encoded by CP000139_1_1513 or CP000139_1_2746 or CP000139_1_9.
- ATP [cytosol] + CoA [cytosol] + H+ [extracellular space] + ddca [extracellular space] => 2 H+ [cytosol] + AMP [cytosol] + PPi [cytosol] + Lauroyl-CoA [cytosol]. fatty-acid-CoA ligase (dodecanoate transport via vectoral Co-A coupling) (EC 6.2.1.2, 6.2.1.3), encoded by CP000139_1_1513 or CP000139_1_2746 or CP000139_1_9.
- ATP [cytosol] + CoA [cytosol] + H+ [extracellular space] + Myristic acid [extracellular space] => 2 H+ [cytosol] + AMP [cytosol] + PPi [cytosol] + Myristoyl-CoA [cytosol]. fatty-acid-CoA ligase (tetradecanoate transport via vectoral Co-A coupling) (EC 6.2.1.2, 6.2.1.3), encoded by CP000139_1_1513 or CP000139_1_2746 or CP000139_1_9.
- ATP [cytosol] + CoA [cytosol] + H+ [extracellular space] + tetradecenoate [extracellular space] => H+ [cytosol] + AMP [cytosol] + PPi [cytosol] + Tetradecenoyl-CoA [cytosol]. fatty-acid-CoA ligase (tetradecenoate transport via vectoral Co-A coupling) (EC 6.2.1.2, 6.2.1.3), encoded by CP000139_1_1513 or CP000139_1_2746 or CP000139_1_9.
- ATP [cytosol] + CoA [cytosol] + H+ [extracellular space] + Palmitate [extracellular space] => 2 H+ [cytosol] + AMP [cytosol] + PPi [cytosol] + Palmitoyl-CoA [cytosol]. fatty-acid-CoA ligase (hexadecanoate transport via vectoral Co-A coupling) (EC 6.2.1.2, 6.2.1.3), encoded by CP000139_1_1513 or CP000139_1_2746 or CP000139_1_9.
- ATP [cytosol] + CoA [cytosol] + H+ [extracellular space] + hexadecenoate [extracellular space] => H+ [cytosol] + AMP [cytosol] + PPi [cytosol] + Hexadecenoyl-CoA [cytosol]. fatty-acid-CoA ligase (hexadecenoate transport via vectoral Co-A coupling) (EC 6.2.1.2, 6.2.1.3), encoded by CP000139_1_1513 or CP000139_1_2746 or CP000139_1_9.
- ATP [cytosol] + CoA [cytosol] + H+ [extracellular space] + ocdca [extracellular space] => 2 H+ [cytosol] + AMP [cytosol] + PPi [cytosol] + strcoa [cytosol]. fatty-acid-CoA ligase (octadecanoate transport via vectoral Co-A coupling) (EC 6.2.1.2, 6.2.1.3), encoded by CP000139_1_1513 or CP000139_1_2746 or CP000139_1_9.
- ATP [cytosol] + CoA [cytosol] + H+ [extracellular space] + octadecenoate [extracellular space] => H+ [cytosol] + AMP [cytosol] + PPi [cytosol] + Octadecenoyl-CoA [cytosol]. fatty-acid-CoA ligase (octadecenoate transport via vectoral Co-A coupling) (EC 6.2.1.2, 6.2.1.3), encoded by CP000139_1_1513 or CP000139_1_2746 or CP000139_1_9.
- ATP [cytosol] + CoA [cytosol] + H+ [extracellular space] + Hexanoate [extracellular space] => 2 H+ [cytosol] + AMP [cytosol] + PPi [cytosol] + Hexanoyl-CoA [cytosol]. fatty-acid-CoA ligase (hexanoate transport via vectoral Co-A coupling) (EC 6.2.1.2, 6.2.1.3), encoded by CP000139_1_1513 or CP000139_1_2746 or CP000139_1_9.
- ATP [cytosol] + CoA [cytosol] + H+ [extracellular space] + octanoate [extracellular space] => 2 H+ [cytosol] + AMP [cytosol] + PPi [cytosol] + Octanoyl-CoA [cytosol]. fatty-acid-CoA ligase (octanoate transport via vectoral Co-A coupling) (EC 6.2.1.2, 6.2.1.3), encoded by CP000139_1_1513 or CP000139_1_2746 or CP000139_1_9.
- ATP + CoA + octanoate => H+ + AMP + PPi + Octanoyl-CoA in the cytosol. octanoyl-CoA ligase (EC 6.2.1.2, 6.2.1.3), encoded by CP000139_1_1513 or CP000139_1_2746 or CP000139_1_9.
- ATP + CoA + octadecynoate => AMP + PPi + Octadecynoyl-CoA in the cytosol. fatty-acid--CoA ligase (octadecynoate) (EC 6.2.1.2, 6.2.1.3), encoded by CP000139_1_1513 or CP000139_1_2746 or CP000139_1_9.
- ATP + CoA + ocdca => H+ + AMP + PPi + strcoa in the cytosol. acyl-coenzyme A ligase (EC 6.2.1.2, 6.2.1.3), encoded by CP000139_1_1513 or CP000139_1_2746 or CP000139_1_9.
- ATP + CoA + ddca => H+ + AMP + PPi + Lauroyl-CoA in the cytosol. acyl-coenzyme A ligase (EC 6.2.1.2, 6.2.1.3), encoded by CP000139_1_1513 or CP000139_1_2746 or CP000139_1_9.
- ATP + CoA + Decanoate => H+ + AMP + PPi + Decanoyl-CoA in the cytosol. fatty-acid--CoA ligase (decanoate), peroxisomal (EC 6.2.1.2, 6.2.1.3), encoded by CP000139_1_1513 or CP000139_1_2746 or CP000139_1_9.
- ATP + CoA + Fatty acid (Iso-C16:1) <=> H+ + AMP + PPi + Iso-C16:1 CoA in the cytosol. fatty-acid--CoA ligase (Iso-C16:1) (EC 6.2.1.2, 6.2.1.3), encoded by CP000139_1_1513 or CP000139_1_2746 or CP000139_1_9.
- ATP + CoA + Fatty acid (Anteiso-C17:1) <=> H+ + AMP + PPi + Anteiso-C17:1 CoA in the cytosol. fatty-acid--CoA ligase (anteiso-C17:1) (EC 6.2.1.2, 6.2.1.3), encoded by CP000139_1_1513 or CP000139_1_2746 or CP000139_1_9.
- ATP + CoA + Fatty acid (Iso-C17:1) <=> H+ + AMP + PPi + Iso-C17:1 CoA in the cytosol. fatty-acid--CoA ligase (Iso-C17:1) (EC 6.2.1.2, 6.2.1.3), encoded by CP000139_1_1513 or CP000139_1_2746 or CP000139_1_9.
- ATP + CoA + fa1 => AMP + PPi + Iso-C14:0 CoA in the cytosol. fatty-acid--CoA ligase (Iso-C14:0) (EC 6.2.1.2, 6.2.1.3), encoded by CP000139_1_1513 or CP000139_1_2746 or CP000139_1_9.
- ATP + CoA + fa4 => AMP + PPi + Anteiso-C15:0 CoA in the cytosol. fatty-acid--CoA ligase (anteiso-C15:0) (EC 6.2.1.2, 6.2.1.3), encoded by CP000139_1_1513 or CP000139_1_2746 or CP000139_1_9.
- ATP + CoA + fa3 => AMP + PPi + Iso-C15:0 CoA in the cytosol. fatty-acid--CoA ligase (Iso-C15:0) (EC 6.2.1.2, 6.2.1.3), encoded by CP000139_1_1513 or CP000139_1_2746 or CP000139_1_9.
- ATP + CoA + fa6 => AMP + PPi + Iso-C16:0 CoA in the cytosol. fatty-acid--CoA ligase (Iso-C16:0) (EC 6.2.1.2, 6.2.1.3), encoded by CP000139_1_1513 or CP000139_1_2746 or CP000139_1_9.
- ATP + CoA + fa11 => AMP + PPi + Iso-C17:0 CoA in the cytosol. fatty-acid--CoA ligase (Iso-C17:0) (EC 6.2.1.2, 6.2.1.3), encoded by CP000139_1_1513 or CP000139_1_2746 or CP000139_1_9.
- ATP + CoA + Oleate => H+ + AMP + PPi + cis-octadec-9-enoyl-coa in the cytosol. acyl coa transferase (c18:1(c9)) (EC 6.2.1.2, 6.2.1.3), encoded by CP000139_1_1513 or CP000139_1_2746 or CP000139_1_9.

Genes: CP000139_1_1513, CP000139_1_2746, CP000139_1_9

Subsystem: 6-gingerol analog biosynthesis (engineered)